One subsystem of AGORA2 Staphylococcus aureus PPUKM 775 2009, a genome-scale metabolic model of Staphylococcus aureus PPUKM 775 2009, version 2.01: 63 reactions and 29 genes.

1. 2,3-Cyclic UMP 3-nucleotidohydrolase, EC 3.1.4.16
   2,3-cyclic UMP(1-) + H2O -> 3-UMP(2-) + H+  (cytosol)
   Genes: C769_RS0110780 or C769_RS0100675

2. 2,3-Cyclic CMP 3-nucleotidohydrolase, EC 3.1.4.16
   2,3-Cyclic CMP + H2O -> 3-cmp + H+  (cytosol)
   Genes: C769_RS0100675 or C769_RS0110780

3. 2,3-Cyclic AMP 3-nucleotidohydrolase, EC 3.1.4.16
   2,3-Cyclic AMP + H2O -> 3-AMP(2-) + H+  (cytosol)
   Genes: C769_RS0100675 or C769_RS0110780

4. 2,3-Cyclic GMP 3-nucleotidohydrolase, EC 3.1.4.16
   2,3-Cyclic GMP + H2O -> 3-GMP + H+  (cytosol)
   Genes: C769_RS0110780 or C769_RS0100675

5. Adenylate Kinase, EC 2.7.4.3
   AMP + ATP <-> 2 ADP  (cytosol)
   Genes: 1235278.3.2403_17.peg

6. adenylate kinase (Inorganic triphosphate), EC 2.7.4.3
   AMP + triphosphate(5-) <-> ADP + Diphosphate  (cytosol)
   Genes: C769_RS0111990

7. Adentylate Kinase (GTP), EC 2.7.4.10, 2.7.4.4
   AMP + GTP <-> ADP + GDP  (cytosol)
   Genes: 1235278.3.2403_17.peg

8. Adenylate Cyclase, EC 4.6.1.1
   ATP -> 3,5-cyclic AMP(1-) + Diphosphate  (cytosol)
   Genes: C769_RS0104800 or C769_RS0104800

9. ADPribose Diphosphatase, EC 3.6.1.13
   ADPribose + H2O -> AMP + 2 H+ + alpha-D-Ribose 5-phosphate  (cytosol)
   Genes: C769_RS0107200

10. 3, 5-Bisphosphate Nucleotidase, EC 3.1.3.7, 3.1.3.97
   H2O + adenosine 3,5-bismonophosphate(4-) -> AMP + phosphate  (cytosol)

11. ATPcytidine 5-Phosphotransferase, EC 2.7.1.213, 2.7.1.48
   ATP + Cytidine -> ADP + CMP + H+  (cytosol)
   Genes: C769_RS0107755

12. cytidine kinase (GTP), EC 2.7.1.213, 2.7.1.48
   Cytidine + GTP -> CMP + GDP + H+  (cytosol)
   Genes: C769_RS0107755

13. Cytidylate Kinase (CMP), EC 2.7.4.14, 2.7.4.25
   ATP + CMP <-> ADP + CDP  (cytosol)
   Genes: C769_RS0106860

14. adenylate kinase (CTP)
   AMP + CTP <-> ADP + CDP  (cytosol)
   Genes: 1235278.3.2403_17.peg

15. Nucleoside-Diphosphate Kinase (ATP:CDP), EC 2.7.4.6
   ATP + CDP <-> ADP + CTP  (cytosol)
   Genes: C769_RS0106820

16. Ribonucleoside-Diphosphate Reductase (CDP), EC 1.17.4.1
   CDP + Reduced thioredoxin -> dCDP + H2O + Oxidized thioredoxin  (cytosol)
   Genes: (C769_RS0103890 or C769_RS0109995) and (C769_RS0103900 or C769_RS0109975) and (C769_RS0109985 or C769_RS0103895)

17. adenylate kinase (dCTP)
   AMP + dCTP <-> ADP + dCDP  (cytosol)
   Genes: 1235278.3.2403_17.peg

18. Cytidylate Kinase (dCMP), EC 2.7.4.13, 2.7.4.14, 2.7.4.25
   ATP + dCMP <-> ADP + dCDP  (cytosol)
   Genes: C769_RS0106860

19. Nucleoside-Diphosphate Kinase (ATP:dCDP), EC 2.7.4.6
   ATP + dCDP <-> ADP + dCTP  (cytosol)
   Genes: C769_RS0106820

20. Deoxyuridine Kinase (ATP:Deoxyuridine), EC 2.7.1.145, 2.7.1.21
   ATP + Deoxyuridine -> ADP + dUMP + H+  (cytosol)
   Genes: C769_RS0111465

21. Thymidylate Synthase, EC 2.1.1.45
   dUMP + 5,10-Methylenetetrahydrofolate -> 7,8-Dihydrofolate + dTMP  (cytosol)
   Genes: 1235278.3.1358_20.peg

22. DTMP Kinase, EC 2.7.4.12, 2.7.4.13, 2.7.4.9
   ATP + dTMP -> ADP + dTDP  (cytosol)
   Genes: C769_RS0102555

23. adenylate kinase (dTTP)
   AMP + dTTP <-> ADP + dTDP  (cytosol)
   Genes: 1235278.3.2403_17.peg

24. Nucleoside-Diphosphate Kinase (ATP:dTDP), EC 2.7.4.6
   ATP + dTDP <-> ADP + dTTP  (cytosol)
   Genes: C769_RS0106820

25. Deoxyuridine Phosphorylase, EC 2.4.2.1, 2.4.2.2, 2.4.2.3, 2.4.2.4
   Deoxyuridine + phosphate <-> 2-Deoxy-D-ribose 1-phosphate + uracil  (cytosol)
   Genes: C769_RS0100630

26. Inosine hydrolase, EC 3.2.2.8
   H2O + Inosine -> Hypoxanthine + D-ribose  (cytosol)
   Genes: C769_RS0101125

27. UDP diphosphohydrolase, EC 3.1.3.2, 3.6.1.5, 3.6.1.6
   H2O + UDP <-> H+ + phosphate + UMP  (cytosol)

28. Nucleoside-Diphosphate Kinase (ATP:GDP), EC 2.7.4.6
   ATP + GDP <-> ADP + GTP  (cytosol)
   Genes: C769_RS0106820

29. Nucleoside-Diphosphate Kinase (ATP:UDP), EC 2.7.4.6
   ATP + UDP <-> ADP + UTP  (cytosol)
   Genes: 1235278.3.1404_16.peg

30. CTP Synthase (NH3), EC 6.3.4.2
   ATP + Ammonium + UTP -> ADP + CTP + 2 H+ + phosphate  (cytosol)
   Genes: C769_RS0111505

31. UTPcytidine 5-phosphotransferase, EC 2.7.1.48
   Cytidine + UTP -> CMP + H+ + UDP  (cytosol)
   Genes: C769_RS0107755

32. Uridine triphosphate:AMP phosphotransferase, EC 2.7.4.10
   AMP + UTP <-> ADP + UDP  (cytosol)
   Genes: 1235278.3.2403_17.peg

33. 5-Nucleotidase (AMP), EC 3.1.3.5
   AMP + H2O -> Adenosine + phosphate  (cytosol)
   Genes: C769_RS0100155

34. Purine-Nucleoside Phosphorylase (Adenosine), EC 2.4.2.1
   Adenosine + phosphate <-> Adenine + alpha-D-Ribose 1-phosphate  (cytosol)
   Genes: C769_RS0100630

35. Purine-Nucleoside Phosphorylase (Xanthosine), EC 2.4.2.-, 2.4.2.1
   phosphate + xanthosine <-> alpha-D-Ribose 1-phosphate + Xanthine  (cytosol)
   Genes: C769_RS0100630

36. Ribonucleoside-Diphosphate Reductase (ADP), EC 1.17.4.1
   ADP + Reduced thioredoxin -> dADP + H2O + Oxidized thioredoxin  (cytosol)
   Genes: (C769_RS0109995 or C769_RS0103890) and (C769_RS0109985 or C769_RS0103895) and (C769_RS0103900 or C769_RS0109975)

37. adenylate kinase (dATP)
   AMP + dATP <-> ADP + dADP  (cytosol)
   Genes: 1235278.3.2403_17.peg

38. guanylate kinase (GMPdATP), EC 2.7.4.8
   dATP + GMP <-> dADP + GDP  (cytosol)
   Genes: C769_RS0105470

39. Nucleoside-Diphosphate Kinase (ATP:dADP), EC 2.7.4.6
   ATP + dADP <-> ADP + dATP  (cytosol)
   Genes: C769_RS0106820

40. ATP:AMP Phosphotransferase Ec:2.7.4.11
   ATP + dAMP(2-) <-> ADP + dADP  (cytosol)
   Genes: C769_RS0111990

41. Ribonucleoside-Diphosphate Reductase (GDP), EC 1.17.4.1
   GDP + Reduced thioredoxin -> dGDP + H2O + Oxidized thioredoxin  (cytosol)
   Genes: (C769_RS0109995 or C769_RS0103890) and (C769_RS0109985 or C769_RS0103895) and (C769_RS0103900 or C769_RS0109975)

42. adenylate kinase (dGTP)
   AMP + dGTP <-> ADP + dGDP  (cytosol)
   Genes: 1235278.3.2403_17.peg

43. Deoxyguanylate Kinase (dGMP:ATP), EC 2.7.4.12, 2.7.4.13, 2.7.4.8
   ATP + dGMP <-> ADP + dGDP  (cytosol)
   Genes: C769_RS0105470

44. Nucleoside-Diphosphate Kinase (ATP:dGDP), EC 2.7.4.6
   ATP + dGDP <-> ADP + dGTP  (cytosol)
   Genes: C769_RS0106820

45. Ribonucleoside-Diphosphate Reductase (UDP), EC 1.17.4.1
   Reduced thioredoxin + UDP -> dUDP + H2O + Oxidized thioredoxin  (cytosol)
   Genes: (C769_RS0103890 or C769_RS0109995) and (C769_RS0103900 or C769_RS0109975) and (C769_RS0103895 or C769_RS0109985)

46. adenylate kinase (dUTP)
   AMP + dUTP <-> ADP + dUDP  (cytosol)
   Genes: 1235278.3.2403_17.peg

47. Nucleoside-Diphosphate Kinase (ATP:dUDP), EC 2.7.4.6
   ATP + dUDP <-> ADP + dUTP  (cytosol)
   Genes: C769_RS0106820

48. Thymidine Kinase (ATP:Thymidine), EC 2.7.1.145, 2.7.1.21
   ATP + Thymidine -> ADP + dTMP + H+  (cytosol)
   Genes: C769_RS0111465

49. Adenylosuccinate Synthase, EC 6.3.4.4
   L-aspartate + GTP + IMP -> N6-(1,2-Dicarboxyethyl)-AMP + GDP + 2 H+ + phosphate  (cytosol)
   Genes: 1235278.3.25.peg

50. ITPcytidine 5-phosphotransferase, EC 2.7.4.14
   Cytidine + ITP(3-) -> CMP + H+ + IDP(3-)  (cytosol)
   Genes: C769_RS0106860

51. Nucleoside-Diphosphate Kinase (ATP:IDP), EC 2.7.4.6
   ATP + IDP(3-) <-> ADP + ITP(3-)  (cytosol)
   Genes: C769_RS0106820

52. Deoxyadenosine Kinase, EC 2.7.1.145, 2.7.1.74, 2.7.1.76
   ATP + 2-deoxyadenosine -> ADP + dAMP(2-) + H+  (cytosol)
   Genes: C769_RS0102970 and C769_RS0102970

53. 5-Nucleotidase (dAMP), EC 3.1.3.5, 3.1.3.89
   dAMP(2-) + H2O -> 2-deoxyadenosine + phosphate  (cytosol)
   Genes: C769_RS0100155

54. Guanylate Kinase (GMP:ATP), EC 2.7.4.8
   ATP + GMP <-> ADP + GDP  (cytosol)
   Genes: C769_RS0105470

55. GMP Reductase, EC 1.7.1.7
   GMP + 2 H+ + NADPH -> IMP + NADP+ + Ammonium  (cytosol)
   Genes: 1235278.3.1265.peg

56. IMP Dehydrogenase, EC 1.1.1.205
   H2O + IMP + NAD+ -> H+ + NADH + Xanthosine 5-phosphate  (cytosol)
   Genes: 1235278.3.430_21.peg

57. GMP Synthase, EC 6.3.5.2
   ATP + L-glutamine + H2O + Xanthosine 5-phosphate -> AMP + L-glutamate + GMP + 2 H+ + Diphosphate  (cytosol)
   Genes: 1235278.3.429_17.peg

58. 5-Nucleotidase (GMP), EC 3.1.3.5
   GMP + H2O -> Guanosine + phosphate  (cytosol)
   Genes: C769_RS0100155

59. Guanosine ribohydrolase, EC 3.2.2.1
   Guanosine + H2O -> Guanine + D-ribose  (cytosol)
   Genes: C769_RS0101125

60. 5-Nucleotidase (XMP), EC 3.1.3.5
   H2O + Xanthosine 5-phosphate -> phosphate + xanthosine  (cytosol)
   Genes: C769_RS0100155

61. Xanthosine hydrolase, EC 3.2.2.8
   H2O + xanthosine -> D-ribose + Xanthine  (cytosol)
   Genes: C769_RS0101125

62. 5-Nucleotidase (dGMP), EC 3.1.3.5, 3.1.3.89
   dGMP + H2O -> Deoxyguanosine + phosphate  (cytosol)
   Genes: C769_RS0100155

63. ATP:Deoxyguanosine 5-Phosphotransferase, EC 2.7.1.113
   ATP + Deoxyguanosine -> ADP + dGMP + H+  (cytosol)
   Genes: C769_RS0102970 and C769_RS0102970

Subsystem: Nucleotide interconversion